Nitrotoluene degradation - Bordetella sp. J329
KEGG pathway boj00633
Organism: Bordetella sp. J329 (Prokaryotes > Bacteria > Betaproteobacteria > Bordetella)
The steps and any description are KEGG's general ones. This genome's genes are matched to them by orthology.
Class: Metabolism > Xenobiotics biodegradation and metabolism

Reactions
- Trinitrotoluene => 4-Hydroxylamino-2,6-dinitrotoluene. Trinitrotoluene + 2 NADPH + 2 H+ <=> 4-Hydroxylamino-2,6-dinitrotoluene + 2 NADP+ + H2O (R08014, EC 1.-.-.-). Catalysed by nitroreductase / dihydropteridine reductase: CBF45_17455.
- Trinitrotoluene => 4-Hydroxylamino-2,6-dinitrotoluene. Trinitrotoluene + 2 NADH + 2 H+ <=> 4-Hydroxylamino-2,6-dinitrotoluene + 2 NAD+ + H2O (R08017, EC 1.-.-.-). Catalysed by nitroreductase / dihydropteridine reductase: CBF45_17455.
- Trinitrotoluene => 2-Hydroxylamino-4,6-dinitrotoluene. Trinitrotoluene + 2 NADH + 2 H+ <=> 2-Hydroxylamino-4,6-dinitrotoluene + 2 NAD+ + H2O (R08042, EC 1.-.-.-). Catalysed by nitroreductase / dihydropteridine reductase: CBF45_17455.
